Metabolic pathways - Ziziphus jujuba (Chinese jujube) (part 9 of 12)
KEGG pathway zju01100
Organism: Ziziphus jujuba (Chinese jujube) (Eukaryotes > Plants > Eudicots > Buckthorn family)
The steps and any description are KEGG's general ones. This genome's genes are matched to them by orthology.

[Further reactions]
* Dimethylallyl diphosphate <=> Isopentenyladenosine-5'-triphosphate. Dimethylallyl diphosphate + ATP <=> Isopentenyladenosine-5'-triphosphate + Diphosphate (R08051, EC 2.5.1.112). Catalysed by adenylate dimethylallyltransferase (cytokinin synthase): 107404570, 107423266, 107433909, 112492801, 125418705.
* Isopentenyladenosine-5'-triphosphate <=> trans-Zeatin riboside triphosphate. Isopentenyladenosine-5'-triphosphate + [Reduced NADPH---hemoprotein reductase] + Oxygen <=> trans-Zeatin riboside triphosphate + [Oxidized NADPH---hemoprotein reductase] + H2O (R08053). Catalysed by cytokinin trans-hydroxylase: 107416560.
* 3-Methyl-2-oxobutanoic acid <=> [Dihydrolipoyllysine-residue (2-methylpropanoyl)transferase] S-(2-methylpropanoyl)dihydrolipoyllysine. 3-Methyl-2-oxobutanoic acid + Enzyme N6-(lipoyl)lysine <=> [Dihydrolipoyllysine-residue (2-methylpropanoyl)transferase] S-(2-methylpropanoyl)dihydrolipoyllysine + CO2 (R01701, EC 1.2.4.4). Catalysed by 2-oxoisovalerate dehydrogenase E1 component subunit alpha: 107423467, 107425622; 2-oxoisovalerate dehydrogenase E1 component subunit beta: 107419342.
* 2-Oxobutanoate <=> 2-(alpha-Hydroxypropyl)thiamine diphosphate. 2-Oxobutanoate + Thiamin diphosphate <=> 2-(alpha-Hydroxypropyl)thiamine diphosphate + CO2 (R10996, EC 1.2.4.4). Catalysed by 2-oxoisovalerate dehydrogenase E1 component subunit alpha: 107423467, 107425622; 2-oxoisovalerate dehydrogenase E1 component subunit beta: 107419342.
* 2-(alpha-Hydroxypropyl)thiamine diphosphate <=> Enzyme N6-(S-propyldihydrolipoyl)lysine. 2-(alpha-Hydroxypropyl)thiamine diphosphate + Enzyme N6-(lipoyl)lysine <=> Enzyme N6-(S-propyldihydrolipoyl)lysine + Thiamin diphosphate (R10997, EC 1.2.4.4). Catalysed by 2-oxoisovalerate dehydrogenase E1 component subunit alpha: 107423467, 107425622; 2-oxoisovalerate dehydrogenase E1 component subunit beta: 107419342.
* (S)-3-Methyl-2-oxopentanoic acid <=> [Dihydrolipoyllysine-residue (2-methylpropanoyl)transferase] S-(2-methylbutanoyl)dihydrolipoyllysine. (S)-3-Methyl-2-oxopentanoic acid + Enzyme N6-(lipoyl)lysine <=> [Dihydrolipoyllysine-residue (2-methylpropanoyl)transferase] S-(2-methylbutanoyl)dihydrolipoyllysine + CO2 (R04225, EC 1.2.4.4). Catalysed by 2-oxoisovalerate dehydrogenase E1 component subunit alpha: 107423467, 107425622; 2-oxoisovalerate dehydrogenase E1 component subunit beta: 107419342.
* (S)-2-Methylbutanoyl-CoA <=> [Dihydrolipoyllysine-residue (2-methylpropanoyl)transferase] S-(2-methylbutanoyl)dihydrolipoyllysine. (S)-2-Methylbutanoyl-CoA + Enzyme N6-(dihydrolipoyl)lysine <=> CoA + [Dihydrolipoyllysine-residue (2-methylpropanoyl)transferase] S-(2-methylbutanoyl)dihydrolipoyllysine (R03174, EC 2.3.1.168). Catalysed by 2-oxoisovalerate dehydrogenase E2 component (dihydrolipoyl transacylase): 107433166.
* alpha-D-Glucose <=> D-Fructose (R00878, EC 5.3.1.5). Catalysed by xylose isomerase: 107414079.
* D-Fructose <=> D-Fructose 6-phosphate. ATP + D-Fructose <=> ADP + D-Fructose 6-phosphate (R00760, EC 2.7.1.1, 2.7.1.4). Catalysed by hexokinase: 107425017, 107435312, 107435837, 125419476, 125419907; fructokinase: 107414450, 107416388, 107422103, 107424266, 107432677.
* D-Fructose 1-phosphate <=> Glycerone phosphate. D-Fructose 1-phosphate <=> Glycerone phosphate + D-Glyceraldehyde (R02568, EC 4.1.2.13). Catalysed by fructose-bisphosphate aldolase, class I: 107407446, 107413340, 107426784, 107432148, 125419437.
* alpha-D-Glucose <=> beta-D-Glucose (R01602, EC 5.1.3.3). Catalysed by aldose 1-epimerase: 107404815, 107415531, 107415594, 107418508, 132800445.
* beta-D-Glucose <=> beta-D-Glucose 6-phosphate. ATP + beta-D-Glucose <=> ADP + beta-D-Glucose 6-phosphate (R01600, EC 2.7.1.1). Catalysed by hexokinase: 107425017, 107435312, 107435837, 125419476, 125419907.
* CTP <=> CMP. CTP + H2O <=> CMP + Diphosphate (R00515, EC 3.6.1.9). Catalysed by ectonucleotide pyrophosphatase/phosphodiesterase family member 1/3: 107423960.
* CMP <=> Cytidine. CMP + H2O <=> Cytidine + Orthophosphate (R00511, EC 3.1.3.5, 3.1.3.91). Catalysed by 5'/3'-nucleotidase: 107423200, 107424065, 107425255; 7-methylguanosine nucleotidase: 107404377.
* Uridine <=> Uracil. Uridine + H2O <=> Uracil + D-Ribose (R01080, EC 3.2.2.3). Catalysed by uridine nucleosidase: 107415692, 107434952.
* Malonate <=> Malonyl-CoA. ATP + Malonate + CoA <=> AMP + Diphosphate + Malonyl-CoA (R12300, EC 6.2.1.76, 6.2.1.-). Catalysed by malonyl-CoA/methylmalonyl-CoA synthetase: 107405227.
* Uracil <=> Pseudouridine 5'-phosphate. Uracil + D-Ribose 5-phosphate <=> Pseudouridine 5'-phosphate + H2O (R01055, EC 4.2.1.70). Catalysed by pseudouridylate synthase: 107410795.
* CMP <=> Cytidine. ATP + Cytidine <=> ADP + CMP (R00513, EC 2.7.1.48). Catalysed by uridine kinase: 107407445, 107415220, 107418915, 107428271, 125424257.
* CMP <=> Cytidine. UTP + Cytidine <=> UDP + CMP (R00516). Catalysed by uridine kinase: 107407445, 107415220, 107418915, 107428271, 125424257.
* CMP <=> Cytidine. GTP + Cytidine <=> GDP + CMP (R00517, EC 2.7.1.48). Catalysed by uridine kinase: 107407445, 107415220, 107418915, 107428271, 125424257.
* CMP <=> Cytidine. dATP + Cytidine <=> dADP + CMP (R01548). Catalysed by uridine kinase: 107407445, 107415220, 107418915, 107428271, 125424257.
* CMP <=> Cytidine. dGTP + Cytidine <=> dGDP + CMP (R02091). Catalysed by uridine kinase: 107407445, 107415220, 107418915, 107428271, 125424257.
* CMP <=> Cytidine. dCTP + Cytidine <=> dCDP + CMP (R02371). Catalysed by uridine kinase: 107407445, 107415220, 107418915, 107428271, 125424257.
* CMP <=> Cytidine. dUTP + Cytidine <=> dUDP + CMP (R02372). Catalysed by uridine kinase: 107407445, 107415220, 107418915, 107428271, 125424257.
* CTP <=> CDP. CTP + H2O <=> CDP + Orthophosphate (R00569, EC 3.6.1.5). Catalysed by apyrase: 107410383, 107434338; apyrase: 107404044.
* CDP <=> CMP. ATP + CMP <=> ADP + CDP (R00512, EC 2.7.4.14). Catalysed by UMP-CMP kinase: 107414684, 107421715.
* CDP <=> CMP. CDP + H2O <=> CMP + Orthophosphate (R00514, EC 3.6.1.5). Catalysed by apyrase: 107410383, 107434338; apyrase: 107404044.
* dCTP <=> dCMP. dCTP + H2O <=> dCMP + Diphosphate (R01668, EC 3.6.1.12). Catalysed by dCTP diphosphatase: 107419174, 107422197, 107422862, 107426632.
* UTP <=> UDP. UTP + H2O <=> UDP + Orthophosphate (R00159, EC 3.6.1.5). Catalysed by apyrase: 107410383, 107434338; apyrase: 107404044.
* dUDP <=> dUMP. ATP + dUMP <=> ADP + dUDP (R02098, EC 2.7.4.9). Catalysed by dTMP kinase: 107434711.
* dUMP <=> dCMP. dCMP + H2O <=> dUMP + Ammonia (R01663, EC 3.5.4.12). Catalysed by dCMP deaminase: 107418008.
* Cadaverine <=> 5-Aminopentanal. Cadaverine + H2O + Oxygen <=> 5-Aminopentanal + Ammonia + Hydrogen peroxide (R06740, EC 1.4.3.21). Catalysed by primary-amine oxidase: 107418311, 107419477, 107421646, 107423187, 107423189, 107423190, 107423201, 107423205, 107428609.
* L-Pipecolate <=> Delta1-Piperideine-2-carboxylate. L-Pipecolate + NAD+ <=> Delta1-Piperideine-2-carboxylate + NADH + H+ (R02201, EC 1.5.1.1). Catalysed by 1-piperideine-2-carboxylate/1-pyrroline-2-carboxylate reductase [NAD(P)H]: 107414759.
* (S)-2,3,4,5-Tetrahydropyridine-2-carboxylate <=> L-Pipecolate. L-Pipecolate + Oxygen <=> (S)-2,3,4,5-Tetrahydropyridine-2-carboxylate + Hydrogen peroxide (R02204, EC 1.5.3.7). Catalysed by sarcosine oxidase / L-pipecolate oxidase: 107429922.
* L-Serine <=> D-Serine (R00589, EC 5.1.1.18). Catalysed by serine racemase: 107429891.
* L-Serine <=> 5,10-Methylenetetrahydromethanopterin. L-Serine + 5,6,7,8-Tetrahydromethanopterin <=> 5,10-Methylenetetrahydromethanopterin + Glycine + H2O (R09099, EC 2.1.2.1). Catalysed by glycine hydroxymethyltransferase: 107415199, 107419013, 107420981, 107421349, 107422362, 107425121.
* Chitin <=> N-Acetyl-D-glucosamine. Chitin + H2O <=> N-Acetyl-D-glucosamine + Chitin (R01206, EC 3.2.1.14). Catalysed by chitinase: 107403405, 107404966, 107404967, 107404968, 107404987, 107404989, 107405546, 107406019, 107406041, 107406053, 107414522, 107414523, 107414530, 107414534, 107414535, 107414538, 107414540, 107414635, 107414643, 107414647, 107420338, 107423724, 107423732, 107427017, 107427075, 107427342, 107435072, 112492524, 112492640, 125421276, 125421616, 132799545, 132804038, 132804039, 132804041, 132804936, 132805099, 132805101, 132805103; basic endochitinase B: 107407210, 107424313, 107427299, 107427327, 107427328, 132799135, 132799483, 132799485, 132799486.
* Chitin <=> Chitobiose. Chitin + H2O <=> Chitobiose + Chitin (R02334, EC 3.2.1.14). Catalysed by chitinase: 107403405, 107404966, 107404967, 107404968, 107404987, 107404989, 107405546, 107406019, 107406041, 107406053, 107414522, 107414523, 107414530, 107414534, 107414535, 107414538, 107414540, 107414635, 107414643, 107414647, 107420338, 107423724, 107423732, 107427017, 107427075, 107427342, 107435072, 112492524, 112492640, 125421276, 125421616, 132799545, 132804038, 132804039, 132804041, 132804936, 132805099, 132805101, 132805103; basic endochitinase B: 107407210, 107424313, 107427299, 107427327, 107427328, 132799135, 132799483, 132799485, 132799486.
* Chitobiose <=> N-Acetyl-D-glucosamine. Chitobiose + H2O <=> 2 N-Acetyl-D-glucosamine (R00022, EC 3.2.1.52). Catalysed by hexosaminidase: 107404088, 107410661, 107422770.
* Uroporphyrinogen I <=> Coproporphyrinogen I. Uroporphyrinogen I <=> Coproporphyrinogen I + 4 CO2 (R04972, EC 4.1.1.37). Catalysed by uroporphyrinogen decarboxylase: 107412933, 107413960.
* Protoporphyrin <=> Magnesium protoporphyrin. ATP + Protoporphyrin + Magnesium cation + H2O <=> ADP + Orthophosphate + Magnesium protoporphyrin + 2 H+ (R03877, EC 6.6.1.1). Catalysed by magnesium chelatase subunit H: 107431688; magnesium chelatase subunit D: 125419905; magnesium chelatase subunit I: 107411201.
* Magnesium protoporphyrin <=> Magnesium protoporphyrin monomethyl ester. S-Adenosyl-L-methionine + Magnesium protoporphyrin <=> S-Adenosyl-L-homocysteine + Magnesium protoporphyrin monomethyl ester (R04237, EC 2.1.1.11). Catalysed by magnesium-protoporphyrin O-methyltransferase: 107407353.
* Links NADPH + Magnesium protoporphyrin monomethyl ester and NADP+ + Divinylprotochlorophyllide. Magnesium protoporphyrin monomethyl ester + 3 NADPH + 3 H+ + 3 Oxygen <=> Divinylprotochlorophyllide + 3 NADP+ + 5 H2O (R10068, EC 1.14.13.81). Catalysed by magnesium-protoporphyrin IX monomethyl ester (oxidative) cyclase: 107423584.
* Protochlorophyllide <=> Chlorophyllide. Chlorophyllide + NADP+ <=> Protochlorophyllide + NADPH + H+ (R03845, EC 1.3.1.33). Catalysed by protochlorophyllide reductase: 107417352, 107432449.
* Chlorophyllide <=> Chlorophyll a. Chlorophyll a + H2O <=> Chlorophyllide + Phytol (R05618, EC 3.1.1.14). Catalysed by chlorophyllase: 107423104, 107426389.
* Chlorophyllide <=> Chlorophyll a. Chlorophyllide + Phytyl diphosphate <=> Chlorophyll a + Diphosphate (R06284, EC 2.5.1.62). Catalysed by chlorophyll/bacteriochlorophyll a synthase: 107430876.
* Chlorophyllide <=> 7(1)-Hydroxychlorophyllide a. Chlorophyllide + Oxygen + NADPH + H+ <=> 7(1)-Hydroxychlorophyllide a + H2O + NADP+ (R08203, EC 1.14.13.122). Catalysed by chlorophyllide a oxygenase: 132803831.
* 7(1)-Hydroxychlorophyllide a <=> Chlorophyllide b. 7(1)-Hydroxychlorophyllide a + Oxygen + NADPH + H+ <=> Chlorophyllide b + 2 H2O + NADP+ (R08204, EC 1.14.13.122). Catalysed by chlorophyllide a oxygenase: 132803831.
* 7(1)-Hydroxychlorophyllide a <=> Chlorophyllide b. 7(1)-Hydroxychlorophyllide a + NAD+ <=> Chlorophyllide b + NADH + H+ (R08914, EC 1.1.1.294). Catalysed by chlorophyll(ide) b reductase: 107431821.
* 7(1)-Hydroxychlorophyllide a <=> Chlorophyllide b. 7(1)-Hydroxychlorophyllide a + NADP+ <=> Chlorophyllide b + NADPH + H+ (R08915, EC 1.1.1.294). Catalysed by chlorophyll(ide) b reductase: 107431821.
* Divinylprotochlorophyllide <=> Protochlorophyllide. Divinylprotochlorophyllide + NADPH + H+ <=> Protochlorophyllide + NADP+ (R06896, EC 1.3.1.75). Catalysed by divinyl chlorophyllide a 8-vinyl-reductase: 107410210.
* Heme <=> Heme O. Heme + H2O + trans,trans-Farnesyl diphosphate <=> Heme O + Diphosphate (R07411, EC 2.5.1.141). Catalysed by heme o synthase: 107419449.
* Heme O <=> Heme A. Heme O + H2O + 2 Acceptor <=> Heme A + 2 Reduced acceptor (R07412, EC 1.17.99.9). Catalysed by heme a synthase: 107417200.
* Heme <=> Biliverdin. Heme + 6 Reduced ferredoxin + 3 Oxygen + 6 H+ <=> Biliverdin + Fe2+ + CO + 6 Oxidized ferredoxin + 3 H2O (R11579, EC 1.14.15.20). Catalysed by heme oxygenase (biliverdin-producing, ferredoxin): 107434821.
* L-Proline <=> 1-Pyrroline-2-carboxylate. L-Proline + NAD+ <=> 1-Pyrroline-2-carboxylate + NADH + H+ (R01246, EC 1.5.1.1). Catalysed by 1-piperideine-2-carboxylate/1-pyrroline-2-carboxylate reductase [NAD(P)H]: 107414759.
* L-Proline <=> 1-Pyrroline-2-carboxylate. L-Proline + NADP+ <=> 1-Pyrroline-2-carboxylate + NADPH + H+ (R01249, EC 1.5.1.1). Catalysed by 1-piperideine-2-carboxylate/1-pyrroline-2-carboxylate reductase [NAD(P)H]: 107414759.
* L-Proline <=> Hydroxyproline. L-Proline + 2-Oxoglutarate + Oxygen <=> Hydroxyproline + Succinate + CO2 (R01252, EC 1.14.11.2). Catalysed by prolyl 4-hydroxylase: 107414501, 107415370, 107422165, 107422385, 107423310, 107424429, 107424959, 107427141.
* Hydroxyproline <=> L-1-Pyrroline-3-hydroxy-5-carboxylate. Hydroxyproline + NAD+ <=> L-1-Pyrroline-3-hydroxy-5-carboxylate + NADH + H+ (R03291, EC 1.5.1.2). Catalysed by pyrroline-5-carboxylate reductase: 107433769, 107433796.
* Hydroxyproline <=> L-1-Pyrroline-3-hydroxy-5-carboxylate. Hydroxyproline + NADP+ <=> L-1-Pyrroline-3-hydroxy-5-carboxylate + NADPH + H+ (R03293, EC 1.5.1.2). Catalysed by pyrroline-5-carboxylate reductase: 107433769, 107433796.
* alpha-D-Ribose 1-phosphate <=> D-Ribose 5-phosphate (R01057, EC 5.4.2.2). Catalysed by phosphoglucomutase: 107414395, 107429289.
* UMP <=> UTP. UTP + H2O <=> UMP + Diphosphate (R00662, EC 3.6.1.9). Catalysed by ectonucleotide pyrophosphatase/phosphodiesterase family member 1/3: 107423960.
* UMP <=> Uridine. UMP + H2O <=> Uridine + Orthophosphate (R00963, EC 3.1.3.5). Catalysed by 5'/3'-nucleotidase: 107423200, 107424065, 107425255.
* UMP <=> Uracil. UMP + Diphosphate <=> Uracil + 5-Phospho-alpha-D-ribose 1-diphosphate (R00966, EC 2.4.2.9). Catalysed by uracil phosphoribosyltransferase: 107430798, 107430802.
* UMP <=> Uridine. UTP + Uridine <=> UDP + UMP (R00967). Catalysed by uridine kinase: 107407445, 107415220, 107418915, 107428271, 125424257.
* UMP <=> Uridine. GTP + Uridine <=> GDP + UMP (R00968, EC 2.7.1.48). Catalysed by uridine kinase: 107407445, 107415220, 107418915, 107428271, 125424257.
* UMP <=> Uridine. ITP + Uridine <=> IDP + UMP (R00970). Catalysed by uridine kinase: 107407445, 107415220, 107418915, 107428271, 125424257.
* UMP <=> Uridine. dGTP + Uridine <=> dGDP + UMP (R01880). Catalysed by uridine kinase: 107407445, 107415220, 107418915, 107428271, 125424257.
* UMP <=> Uridine. dTTP + Uridine <=> dTDP + UMP (R02097). Catalysed by uridine kinase: 107407445, 107415220, 107418915, 107428271, 125424257.
* UMP <=> Uridine. dCTP + Uridine <=> dCDP + UMP (R02327). Catalysed by uridine kinase: 107407445, 107415220, 107418915, 107428271, 125424257.
* UMP <=> Uridine. dUTP + Uridine <=> dUDP + UMP (R02332). Catalysed by uridine kinase: 107407445, 107415220, 107418915, 107428271, 125424257.
* Riboflavin <=> FMN. FMN + H2O <=> Riboflavin + Orthophosphate (R00548, EC 3.1.3.102, 3.1.3.2). Catalysed by tartrate-resistant acid phosphatase type 5: 107405478, 107405482, 107419438, 107419447, 125418684, 132799225; FMN hydrolase / 5-amino-6-(5-phospho-D-ribitylamino)uracil phosphatase: 107412427; riboflavin kinase / FMN hydrolase: 107405446, 107428908.
* FAD <=> FMN. FAD + H2O <=> AMP + FMN (R00160, EC 3.6.1.9). Catalysed by ectonucleotide pyrophosphatase/phosphodiesterase family member 1/3: 107423960.
* Thiamin diphosphate <=> Thiamin monophosphate. Thiamin diphosphate + H2O <=> Thiamin monophosphate + Orthophosphate (R00615, EC 3.6.1.15, 3.6.1.-). Catalysed by nucleoside-triphosphatase: 107424297; ribosome biogenesis GTPase / thiamine phosphate phosphatase: 107432357.
* Thiamin diphosphate <=> Thiamin triphosphate. Thiamin diphosphate + ADP <=> Thiamin triphosphate + AMP (R11319, EC 2.7.4.3). Catalysed by adenylate kinase: 107413609, 107418162, 107421496, 107427278, 107427854, 107428356, 107432862.
* 1-Phosphatidyl-D-myo-inositol <=> Inositol 1-phosphate. 1-Phosphatidyl-D-myo-inositol + H2O <=> Inositol 1-phosphate + 1,2-Diacyl-sn-glycerol (R03332, EC 3.1.4.3). Catalysed by phospholipase C: 107410701, 107410821, 107418029, 107429084.
* Inositol 1-phosphate <=> myo-Inositol. Inositol 1-phosphate + H2O <=> myo-Inositol + Orthophosphate (R01185, EC 3.1.3.25). Catalysed by myo-inositol-1(or 4)-monophosphatase: 107425712, 132799243; inositol-phosphate phosphatase / L-galactose 1-phosphate phosphatase: 107435207; inositol-phosphate phosphatase / L-galactose 1-phosphate phosphatase / histidinol-phosphatase: 107426610.
* myo-Inositol + CDP-diacylglycerol <=> 1-Phosphatidyl-D-myo-inositol. CDP-diacylglycerol + myo-Inositol <=> CMP + 1-Phosphatidyl-D-myo-inositol (R01802, EC 2.7.8.11). Catalysed by CDP-diacylglycerol--inositol 3-phosphatidyltransferase: 107427341.
* 1-Phosphatidyl-D-myo-inositol <=> 1-Phosphatidyl-1D-myo-inositol 3-phosphate. ATP + 1-Phosphatidyl-D-myo-inositol <=> ADP + 1-Phosphatidyl-1D-myo-inositol 3-phosphate (R03362, EC 2.7.1.137). Catalysed by phosphatidylinositol 3-kinase: 107428711.
* 1-Phosphatidyl-D-myo-inositol <=> 1-Phosphatidyl-1D-myo-inositol 3-phosphate. 1-Phosphatidyl-1D-myo-inositol 3-phosphate + H2O <=> 1-Phosphatidyl-D-myo-inositol + Orthophosphate (R03363, EC 3.1.3.67). Catalysed by phosphatidylinositol-3,4,5-trisphosphate 3-phosphatase and dual-specificity protein phosphatase PTEN: 107415906, 107424864, 107426986.
* 1-Phosphatidyl-D-myo-inositol <=> 1-Phosphatidyl-1D-myo-inositol 4-phosphate. 1-Phosphatidyl-1D-myo-inositol 4-phosphate + H2O <=> 1-Phosphatidyl-D-myo-inositol + Orthophosphate (R11680, EC 3.1.3.-). Catalysed by phosphatidylinositol 4-phosphatase: 107424340, 107430875.
* (GlcN)1 (Ino(acyl)-P)1 (Man)4 (EtN)1 (P)1 <=> (GlcN)1 (Ino(acyl)-P)1 (Man)4 (EtN)2 (P)2. Phosphatidylethanolamine + G00140 <=> 1,2-Diacyl-sn-glycerol + G00141 (R05923, EC 2.7.-.-). Catalysed by GPI ethanolamine phosphate transferase 2/3 subunit F: 112489370; GPI ethanolamine phosphate transferase 3 subunit O: 107405909.
* (GlcN)1 (Ino(acyl)-P)1 (Man)4 (EtN)2 (P)2 <=> (GlcN)1 (Ino(acyl)-P)1 (Man)4 (EtN)3 (P)3. Phosphatidylethanolamine + G00141 <=> 1,2-Diacyl-sn-glycerol + G00151 (R05924, EC 2.7.-.-). Catalysed by GPI ethanolamine phosphate transferase 2/3 subunit F: 112489370; ethanolamine phosphate transferase 2 subunit G: 107425140.
* Menaquinone <=> Menaquinol. Menaquinone + H+ + NADH <=> Menaquinol + NAD+ (R02964, EC 1.6.5.2). Catalysed by NAD(P)H dehydrogenase (quinone): 107404573, 107410777, 107421784, 107424822, 125420681.
* 2-Polyprenyl-6-methoxyphenol <=> 2-Polyprenyl-6-methoxy-1,4-benzoquinone. 2-Polyprenyl-6-methoxyphenol + Oxygen <=> 2-Polyprenyl-6-methoxy-1,4-benzoquinone + H2O (R08773, EC 1.14.13.-). Catalysed by 4-hydroxy-3-polyprenylbenzoate 5-hydroxylase / 2-methoxy-6-polyprenylphenol 4-hydroxylase: 107430222.
* 2-Polyprenyl-6-methoxy-1,4-benzoquinone <=> 2-Polyprenyl-3-methyl-6-methoxy-1,4-benzoquinone. 2-Polyprenyl-6-methoxy-1,4-benzoquinone + S-Adenosyl-L-methionine <=> 2-Polyprenyl-3-methyl-6-methoxy-1,4-benzoquinone + S-Adenosyl-L-homocysteine (R08774). Catalysed by 2-methoxy-6-polyprenyl-1,4-benzoquinol methylase: 107421192.
* L-Homocysteine <=> L-Methionine. S-Methyl-L-methionine + L-Homocysteine <=> 2 L-Methionine (R11063, EC 2.1.1.10). Catalysed by homocysteine S-methyltransferase: 107423145, 107426397, 107429447.
* Undecaprenyl-diphospho-N-acetylmuramoyl-L-alanyl-D-glutamyl-meso-2,6-diaminopimeloyl-D-alanyl-D-alanine <=> Undecaprenyl-diphospho-N-acetylmuramoyl-(N-acetylglucosamine)-L-alanyl-D-glutamyl-meso-2,6-diaminopimeloyl-D-alanyl-D-alanine. Undecaprenyl-diphospho-N-acetylmuramoyl-L-alanyl-D-glutamyl-meso-2,6-diaminopimeloyl-D-alanyl-D-alanine + UDP-N-acetyl-alpha-D-glucosamine <=> Undecaprenyl-diphospho-N-acetylmuramoyl-(N-acetylglucosamine)-L-alanyl-D-glutamyl-meso-2,6-diaminopimeloyl-D-alanyl-D-alanine + UDP (R05032, EC 2.4.1.227). Catalysed by UDP-N-acetylglucosamine--N-acetylmuramyl-(pentapeptide) pyrophosphoryl-undecaprenol N-acetylglucosamine transferase: 107418599.
* UDP-glucose <=> D-Glucose 1-phosphate. UDP-glucose + H2O <=> UMP + D-Glucose 1-phosphate (R00287, EC 3.6.1.9). Catalysed by ectonucleotide pyrophosphatase/phosphodiesterase family member 1/3: 107423960.
* Sucrose <=> D-Glucose + D-Fructose. Sucrose + H2O <=> D-Fructose + D-Glucose (R00801, EC 3.2.1.20, 3.2.1.26). Catalysed by alpha-glucosidase: 107418468, 107418783, 107418793, 107418946; beta-fructofuranosidase: 107414286, 107425264, 107429506, 107430302, 107432069, 107432082; beta-fructofuranosidase: 107404805, 107405381, 107410528, 107411728, 107413194.
* alpha,alpha-Trehalose <=> D-Glucose. alpha,alpha-Trehalose + H2O <=> 2 D-Glucose (R00010, EC 3.2.1.28). Catalysed by alpha,alpha-trehalase: 107429774, 107429783, 107429789, 107429828.
* UDP-glucose <=> Sucrose. UDP-glucose + D-Fructose <=> UDP + Sucrose (R00806, EC 2.4.1.13). Catalysed by sucrose synthase: 107406759, 107416188, 107419708, 107426335, 107433125.
* UDP-glucose <=> alpha,alpha'-Trehalose 6-phosphate. UDP-glucose + alpha-D-Glucose 6-phosphate <=> UDP + alpha,alpha'-Trehalose 6-phosphate (R02737, EC 2.4.1.15). Catalysed by trehalose 6-phosphate synthase/phosphatase: 107405644, 107412323, 107413261, 107415591, 107418465, 107431205, 107432604, 125418122.
* alpha,alpha'-Trehalose 6-phosphate <=> alpha,alpha-Trehalose. alpha,alpha'-Trehalose 6-phosphate + H2O <=> alpha,alpha-Trehalose + Orthophosphate (R02778, EC 3.1.3.12). Catalysed by trehalose 6-phosphate phosphatase: 107423615, 107430298, 107432017; trehalose 6-phosphate synthase/phosphatase: 107405644, 107412323, 107413261, 107415591, 107418465, 107431205, 107432604, 125418122.
* Cellobiose <=> D-Glucose. Cellobiose + H2O <=> 2 D-Glucose (R00306, EC 3.2.1.21). Catalysed by beta-glucosidase: 107410667, 107410669, 107410671, 107410672, 107412640, 107412668, 107412669, 107418956, 107428870, 107431334, 125418103, 125421134, 125421587; beta-glucosidase: 107410347, 107410352, 107410359, 107410380, 107410766, 107410767, 107410850, 107430563, 107430599, 107433431, 107435856, 112489059, 112489544, 125420836, 125420871, 125420966; beta-glucosidase: 107404524, 107404527, 107419322, 107420379, 107428879, 107432441, 112489743, 125419244, 125419628.
* Cellulose <=> Cellodextrin. Cellulose + H2O <=> Cellulose + Cellodextrin (R11307, EC 3.2.1.4). Catalysed by endoglucanase: 107406266, 107410658, 107410775, 107414334, 107414337, 107420027, 107424363, 107426230, 107426281, 107426474, 107428859, 107429284, 107430147, 107430218, 107435071, 112492534, 125422971, 125422978.
* Cellodextrin <=> Cellobiose. Cellodextrin + (n-2) H2O <=> (n-2) D-Glucose + Cellobiose (R02887, EC 3.2.1.21). Catalysed by beta-glucosidase: 107410667, 107410669, 107410671, 107410672, 107412640, 107412668, 107412669, 107418956, 107428870, 107431334, 125418103, 125421134, 125421587; beta-glucosidase: 107410347, 107410352, 107410359, 107410380, 107410766, 107410767, 107410850, 107430563, 107430599, 107433431, 107435856, 112489059, 112489544, 125420836, 125420871, 125420966; beta-glucosidase: 107404524, 107404527, 107419322, 107420379, 107428879, 107432441, 112489743, 125419244, 125419628.
* Cellodextrin <=> Cellobiose (R11308, EC 3.2.1.4). Catalysed by endoglucanase: 107406266, 107410658, 107410775, 107414334, 107414337, 107420027, 107424363, 107426230, 107426281, 107426474, 107428859, 107429284, 107430147, 107430218, 107435071, 112492534, 125422971, 125422978.
* 1,3-beta-D-Glucan <=> D-Glucose. 1,3-beta-D-Glucan + H2O <=> D-Glucose + 1,3-beta-D-Glucan (R00308, EC 3.2.1.39). Catalysed by glucan endo-1,3-beta-glucosidase 1/2/3: 107407180, 107421001, 107429277; glucan endo-1,3-beta-glucosidase 4: 107415022; glucan endo-1,3-beta-glucosidase 5/6: 107411174, 107417602.
* beta-D-Glucoside <=> D-Glucose. beta-D-Glucoside + H2O <=> D-Glucose + ROH (R03527, EC 3.2.1.21). Catalysed by beta-glucosidase: 107410667, 107410669, 107410671, 107410672, 107412640, 107412668, 107412669, 107418956, 107428870, 107431334, 125418103, 125421134, 125421587; beta-glucosidase: 107410347, 107410352, 107410359, 107410380, 107410766, 107410767, 107410850, 107430563, 107430599, 107433431, 107435856, 112489059, 112489544, 125420836, 125420871, 125420966; beta-glucosidase: 107404524, 107404527, 107419322, 107420379, 107428879, 107432441, 112489743, 125419244, 125419628.
* UDP-glucuronate <=> UDP-apiose. UDP-glucuronate <=> UDP-apiose + CO2 (R01386). Catalysed by UDP-apiose/xylose synthase: 107410605.
* D-Glucuronolactone <=> D-Glucarate. D-Glucuronolactone + NAD+ + 2 H2O <=> D-Glucarate + NADH + H+ (R02957, EC 1.2.1.3). Catalysed by aldehyde dehydrogenase (NAD+): 107405734, 107412581, 107418949, 107425367, 107428629, 125421093, 132803832; aldehyde dehydrogenase family 7 member A1: 107423905.
* O-Succinyl-L-homoserine <=> 2-Oxobutanoate. O-Succinyl-L-homoserine + H2O <=> 2-Oxobutanoate + Succinate + Ammonia (R00999, EC 2.5.1.48). Catalysed by cystathionine gamma-synthase: 107406356.
* O-Succinyl-L-homoserine <=> L-Homocysteine. O-Succinyl-L-homoserine + Hydrogen sulfide <=> L-Homocysteine + Succinate (R01288, EC 2.5.1.48). Catalysed by cystathionine gamma-synthase: 107406356.
* (GlcNAc)3 (LFuc)1 (Man)3 (Asn)1 <=> (GlcNAc)3 (LFuc)2 (Man)3. GDP-L-fucose + G10770 <=> GDP + G05477 (R11318, EC 2.4.1.214). Catalysed by glycoprotein 3-alpha-L-fucosyltransferase: 107427081.
* (GlcNAc)4 (Man)3 (Asn)1 <=> (GlcNAc)4 (Man)3 (Xyl)1 (Asn)1. UDP-D-xylose + G00015 <=> UDP + G00179 (R06016, EC 2.4.2.38). Catalysed by glycoprotein 2-beta-D-xylosyltransferase: 107404289.
* (GlcNAc)4 (Man)3 (Xyl)1 (Asn)1 <=> (GlcNAc)4 (LFuc)1 (Man)3 (Xyl)1 (Asn)1. GDP-L-fucose + G00179 <=> GDP + G13056 (R09318, EC 2.4.1.214). Catalysed by glycoprotein 3-alpha-L-fucosyltransferase: 107427081.
* Indole-3-acetaldehyde <=> Indole-3-acetate. Indole-3-acetaldehyde + NAD+ + H2O <=> Indole-3-acetate + NADH + H+ (R02678, EC 1.2.1.3). Catalysed by aldehyde dehydrogenase (NAD+): 107405734, 107412581, 107418949, 107425367, 107428629, 125421093, 132803832; aldehyde dehydrogenase family 7 member A1: 107423905.
* Indolepyruvate <=> Indole-3-acetate. Indolepyruvate + NADPH + H+ + Oxygen <=> Indole-3-acetate + NADP+ + H2O + CO2 (R10181, EC 1.14.13.168). Catalysed by indole-3-pyruvate monooxygenase: 107404318, 107420673, 107422611, 107423418, 107425585, 107425586, 107426050, 107426074, 107426455, 107431492.
* (Indol-3-yl)acetamide <=> Indole-3-acetate. (Indol-3-yl)acetamide + H2O <=> Indole-3-acetate + Ammonia (R03096, EC 3.5.1.4). Catalysed by amidase: 107412034, 107427546, 107427553, 107427554, 107427566, 107427571, 107427572, 107427584, 107427585, 125419833, 125424341.
* Indolylmethylthiohydroximate <=> Indolylmethyl-desulfoglucosinolate. Indolylmethylthiohydroximate + UDP-glucose <=> Indolylmethyl-desulfoglucosinolate + UDP (R08164, EC 2.4.1.195). Catalysed by N-hydroxythioamide S-beta-glucosyltransferase: 107418463, 107419884, 107419916.
* L-Tryptophan <=> Indolepyruvate. L-Tryptophan + Pyruvate <=> Indolepyruvate + L-Alanine (R10180, EC 2.6.1.99). Catalysed by L-tryptophan---pyruvate aminotransferase: 107418305, 107428581.
* 3,4-Dihydroxy-L-phenylalanine <=> L-Tyrosine. Oxygen + 2 L-Tyrosine <=> 2 3,4-Dihydroxy-L-phenylalanine (R00031, EC 1.10.3.1). Catalysed by polyphenol oxidase: 107404302, 107404493, PPO.
* 3,4-Dihydroxy-L-phenylalanine <=> Dopaquinone. Oxygen + 2 3,4-Dihydroxy-L-phenylalanine <=> 2 Dopaquinone + 2 H2O (R00045, EC 1.10.3.1). Catalysed by polyphenol oxidase: 107404302, 107404493, PPO.
* 3-Hydroxyanthranilate <=> Cinnavalininate. 2 3-Hydroxyanthranilate + 4 Oxygen <=> Cinnavalininate + 2 Superoxide + 2 Hydrogen peroxide + 2 H+ (R02670, EC 1.11.1.6). Catalysed by catalase: 107419839.
* Nicotinate D-ribonucleotide <=> Nicotinate. Nicotinate D-ribonucleotide + Diphosphate + ADP + Orthophosphate <=> Nicotinate + 5-Phospho-alpha-D-ribose 1-diphosphate + ATP + H2O + H+ (R01724, EC 6.3.4.21). Catalysed by nicotinate phosphoribosyltransferase: 107424535.
* Nicotinate <=> Nicotinamide. Nicotinamide + H2O <=> Nicotinate + Ammonia (R01268, EC 3.5.1.19). Catalysed by nicotinamidase: 107425159, 107427678; nicotinamidase: 107421864, 132803248.
* Nicotinate D-ribonucleotide <=> Deamino-NAD+. Deamino-NAD+ + H2O <=> AMP + Nicotinate D-ribonucleotide (R03004, EC 3.6.1.22, 3.6.1.9). Catalysed by ectonucleotide pyrophosphatase/phosphodiesterase family member 1/3: 107423960; NAD+ diphosphatase: 107407551.
* Nicotinate D-ribonucleotide <=> Nicotinate D-ribonucleoside. Nicotinate D-ribonucleotide + H2O <=> Nicotinate D-ribonucleoside + Orthophosphate (R03346, EC 3.1.3.5, 3.1.3.-). Catalysed by 5'/3'-nucleotidase: 107423200, 107424065, 107425255; pyrimidine and pyridine-specific 5'-nucleotidase: 107426191.
* Nicotinate D-ribonucleoside <=> Nicotinate. Nicotinate D-ribonucleoside + H2O <=> Nicotinate + D-Ribose (R10046, EC 3.2.2.3). Catalysed by uridine nucleosidase: 107415692, 107434952.
* NAD+ <=> NADP+. ATP + NAD+ <=> ADP + NADP+ (R00104, EC 2.7.1.23). Catalysed by NAD+ kinase: 107412467, 107421116, 107432593.
* NAD+ <=> Nicotinamide. NAD+ + Histone N6-acetyl-L-lysine + H2O <=> Nicotinamide + Histone-L-lysine + O-Acetyl-ADP-ribose + H+ (R10633, EC 2.3.1.286). Catalysed by NAD-dependent protein deacetylase/lipoamidase sirtuin 4: 107404873; NAD-dependent protein deacetylase sirtuin 6: 107433598.
* NAD+ <=> Nicotinamide. NAD+ + Protein N6-acetyl-L-lysine + H2O <=> Nicotinamide + Protein lysine + O-Acetyl-ADP-ribose + H+ (R10634, EC 2.3.1.286). Catalysed by NAD-dependent protein deacetylase/lipoamidase sirtuin 4: 107404873; NAD-dependent protein deacetylase sirtuin 6: 107433598.
* dGDP <=> dGTP. dGTP + Pyruvate <=> dGDP + Phosphoenolpyruvate (R01858, EC 2.7.1.40). Catalysed by pyruvate kinase: 107413096, 107413172, 107414649, 107419362, 107421991, 107425941, 107430461, 107432061, 107433793, 107434216.
* dGDP <=> dGMP. ATP + dGMP <=> ADP + dGDP (R02090, EC 2.7.4.8). Catalysed by guanylate kinase: 107423225, 107432391.
* dCDP <=> dCMP. ATP + dCMP <=> ADP + dCDP (R01665, EC 2.7.4.14). Catalysed by UMP-CMP kinase: 107414684, 107421715.
* dCDP <=> dCMP. dCDP + H2O <=> dCMP + Orthophosphate (R01667, EC 3.6.1.12). Catalysed by dCTP diphosphatase: 107419174, 107422197, 107422862, 107426632.
* Links Enzyme N6-(lipoyl)lysine + 4-Methyl-2-oxopentanoate and [Dihydrolipoyllysine-residue (2-methylpropanoyl)transferase] S-(3-methylbutanoyl)dihydrolipoyllysine. 4-Methyl-2-oxopentanoate + Enzyme N6-(lipoyl)lysine <=> [Dihydrolipoyllysine-residue (2-methylpropanoyl)transferase] S-(3-methylbutanoyl)dihydrolipoyllysine + CO2 (R01702, EC 1.2.4.4). Catalysed by 2-oxoisovalerate dehydrogenase E1 component subunit alpha: 107423467, 107425622; 2-oxoisovalerate dehydrogenase E1 component subunit beta: 107419342.
